NAD phosphorylation and transhydrogenation in an organism or community that the file does not name
Subsystem of GCA_003697165.2 (dienerlab/2026_strain_course), a genome-scale metabolic model of an organism or community that the file does not name. It holds 8 reactions and 3 genes.

- ATP + NAD => H+ + ADP + NADP in the cytosol. ATP:NAD+ 2'-phosphotransferase (EC 2.7.1.23), encoded by CP033092_2_1211.
- NAD + NADPH <=> NADH + NADP in the cytosol. NADPH:NAD+ oxidoreductase (B-specific) (EC 7.1.1.1), encoded by CP033092_2_2281 and CP033092_2_2282.
- NADH [cytosol] + NADP [cytosol] + 2 H+ [extracellular space] => 2 H+ [cytosol] + NAD [cytosol] + NADPH [cytosol]. NAD(P) transhydrogenase (periplasm) (EC 7.1.1.1), encoded by CP033092_2_2281 and CP033092_2_2282.
- NAD + GTP => H+ + NADP + GDP in the cytosol. NAD kinase (GTP) (EC 2.7.1.23), encoded by CP033092_2_1211.
- NAD + dATP => H+ + NADP + dADP in the cytosol. NAD kinase (dATP) (EC 2.7.1.23), encoded by CP033092_2_1211.
- NAD + dGTP => H+ + NADP + dGDP in the cytosol. NAD kinase (dGTP) (EC 2.7.1.23), encoded by CP033092_2_1211.
- NAD + dCTP => H+ + NADP + dCDP in the cytosol. NAD kinase (dCTP) (EC 2.7.1.23), encoded by CP033092_2_1211.
- NAD + TTP => H+ + NADP + dTDP in the cytosol. NAD kinase (dTTP) (EC 2.7.1.23), encoded by CP033092_2_1211.